Organism: Mus musculus
Category: Metabolic
Propagated by homology from PW017770

Description:
A triglyceride (TG, triacylglycerol, TAG, or triacylglyceride) is an ester derived from glycerol and three fatty acids. Triglycerides are the main constituents of body fat in humans and other animals, as well as vegetable fat. They are also present in the blood to enable the bidirectional transference of adipose fat and blood glucose from the liver, and are a major component of human skin oils (Wikipedia). De novo biosynthesis of triglycerides is also known as the phosphatidic acid pathway, and it is mainly associated with the liver and adipose tissue. All membrane-localized enzymes are coloured dark green in the image. First, dihydroxyacetone phosphate (or glycerone phosphate) from glycolysis is used by the cytosolic enzyme glycerol-3-phosphate dehydrogenase [NAD(+)] to synthesize sn-glycerol 3-phosphate. Second, the mitochondrial outer membrane enzyme glycerol-3-phosphate acyltransferase esterifies an acyl-group to the sn-1 position of sn-glycerol 3-phosphate to form 1-acyl-sn-glycerol 3-phosphate (lysophosphatidic acid or LPA). The next three steps are localized to the endoplasmic reticulum membrane. The enzyme 1-acyl-sn-glycerol-3-phosphate acyltransferase converts LPA into phosphatidic acid (1,2-diacyl-sn-glycerol 3-phosphate) by esterifying an acyl-group to the sn-2 position of the glycerol backbone. Next, magnesium-dependent phosphatidate phosphatase catalyzes the conversion of phosphatidic acid into diacylglycerol. Last, the enzyme diacylglycerol O-acyltransferase synthesizes triacylglycerol from diacylglycerol and a fatty acyl-CoA.

Reactions:
1. NADH + Dihydroxyacetone phosphate + Hydrogen Ion => NAD + Glycerol 3-phosphate; catalyst: Glycerol-3-phosphate dehydrogenase [NAD(+)], cytoplasmic (Gpd1)
2. Tetradecanoyl-CoA + Glycerol 3-phosphate => Coenzyme A + LPA(14:0/0:0); catalyst: Glycerol-3-phosphate acyltransferase 1, mitochondrial (Gpam)
3. Transport: LPA(14:0/0:0) [Mitochondrial Outer Membrane] => LPA(14:0/0:0) [Endoplasmic Reticulum Membrane]
4. Clupanodonoyl-CoA + LPA(14:0/0:0) => Coenzyme A + PA(14:0/22:5(7Z,10Z,13Z,16Z,19Z)); catalyst: 1-acyl-sn-glycerol-3-phosphate acyltransferase beta (Agpat2)
5. Water + PA(14:0/22:5(7Z,10Z,13Z,16Z,19Z)) => DG(14:0/22:5(7Z,10Z,13Z,16Z,19Z)/0:0) + Phosphate; catalyst: Phosphatidate phosphatase LPIN1 (Lpin1)
6. Docosahexaenoyl-CoA + DG(14:0/22:5(7Z,10Z,13Z,16Z,19Z)/0:0) => Coenzyme A + TG(14:0/22:5(7Z,10Z,13Z,16Z,19Z)/22:6(4Z,7Z,10Z,13Z,16Z,19Z)); catalyst: Diacylglycerol O-acyltransferase 1 (Dgat1)

Linked pathways:
Glycolysis via Dihydroxyacetone phosphate

Proteins:
Diacylglycerol O-acyltransferase 1 (Dgat1, Q9Z2A7); Glycerol-3-phosphate acyltransferase 1, mitochondrial (Gpam, Q61586); Phosphatidate phosphatase LPIN1 (Lpin1, Q91ZP3); 1-acyl-sn-glycerol-3-phosphate acyltransferase beta (Agpat2, Q8K3K7); Glycerol-3-phosphate dehydrogenase [NAD(+)], cytoplasmic (Gpd1, P13707)

Metabolites:
Clupanodonoyl-CoA; Coenzyme A; DG(14:0/22:5(7Z,10Z,13Z,16Z,19Z)/0:0); Dihydroxyacetone phosphate; Docosahexaenoyl-CoA; Glycerol 3-phosphate; Hydrogen Ion; LPA(14:0/0:0); NAD; NADH; PA(14:0/22:5(7Z,10Z,13Z,16Z,19Z)); Phosphate; TG(14:0/22:5(7Z,10Z,13Z,16Z,19Z)/22:6(4Z,7Z,10Z,13Z,16Z,19Z)); Tetradecanoyl-CoA; Water

References:
PMID 8944226

Pathway: De Novo Triacylglycerol Biosynthesis TG(14:0/22:5(7Z,10Z,13Z,16Z,19Z)/22:6(4Z,7Z,10Z,13Z,16Z,19Z)) (SMP0064328, PW065338)